Glyoxylate and dicarboxylate metabolism in Ligilactobacillus ruminis CAG:367
Subsystem of Lactobacillus ruminis CAG:367 (Tjmoutinho/Lactobacillus), a genome-scale metabolic model of Ligilactobacillus ruminis CAG:367. It holds 3 reactions and 3 genes.
The model file names no subsystems; reactions are grouped by the subsystem or pathway that their identifiers have in BiGG, VMH, KEGG or MetaCyc, so a group may be only a fragment of its pathway.

1. glycine synthase (rxn00908_c), EC 1.4.4.2, 1.8.1.4, 2.1.2.10
   NAD + Glycine + Tetrahydrofolate <=> NADH + CO2 + NH3 + 5-10-Methylenetetrahydrofolate  (cytosol)
   Genes: 1263085_._3_._peg_._1515

2. 2-Phosphoglycolate phosphohydrolase (rxn00980_c), EC 3.1.3.18
   H2O + 2-Phosphoglycolate => Phosphate + Glycolate  (cytosol)
   Genes: 1263085_._3_._peg_._1359

3. hydroxypyruvate carboxy-lyase (glycolaldehyde-forming) (rxn01014_c), EC 4.1.1.40
   H+ + Hydroxypyruvate <=> CO2 + Glycolaldehyde  (cytosol)
   Genes: 1263085_._3_._peg_._296

Genes: 1263085_._3_._peg_._1515, 1263085_._3_._peg_._1359, 1263085_._3_._peg_._296